Methane metabolism - Shewanella sp. LC6
KEGG pathway shen00680
Organism: Shewanella sp. LC6 (Prokaryotes > Bacteria > other Gammaproteobacteria > Alteromonadales)
Derived from the reference map by orthology, which does not show that the pathway is active here.
Only part of this genome's gene assignments is listed here.
Class: Metabolism > Energy metabolism

Methane is metabolized principally by methanotrophs and methanogens in the global carbon cycle. Methanotrophs consume methane as the only source of carbon, while methanogens produce methane as a metabolic byproduct. Methylotrophs, which are microorganisms that can obtain energy for growth by oxidizing one-carbon compounds, such as methanol and methane, are situated between methanotrophs and methanogens. Methanogens can obtain energy for growth by converting a limited number of substrates to methane under anaerobic conditions. Three types of methanogenic pathways are known: CO2 to methane, methanol to methane, and acetate to methane. Methanogens use 2-mercaptoethanesulfonate (CoM; coenzyme M) as the terminal methyl carrier in methanogenesis and have four enzymes for CoM biosynthesis. Coenzyme B-Coenzyme M heterodisulfide reductase (Hdr), requiring for the final reaction steps of methanogenic pathway, is divided into two types: cytoplasmic HdrABC in most methanogens and membrane-bound HdrED in Methanosarcina species. In methanotrophs and methyltrophs methane is oxidized to form formaldehyde, which is at the diverging point for further oxidation to CO2 for energy source and assimilation for biosynthesis. There are three pathways that convert formaldehyde to C2 or C3 compounds: serine pathway, ribulose monophosphate pathway, and xylulose monophosphate pathway. The first two pathways are found in prokaryotes and the third is found in yeast. As a special case of methylotrophs, various amines can be used as carbon sources in trimethylamine metabolism.

## Serine biosynthesis, glycerate-3P => serine (module M00020, partly present)
1. 3-Phospho-D-glycerate => 3-Phosphonooxypyruvate. Reaction R01513.
2. 3-Phosphonooxypyruvate => O-Phospho-L-serine. O-Phospho-L-serine + 2-Oxoglutarate <=> 3-Phosphonooxypyruvate + L-Glutamate (R04173, EC 2.6.1.52). Catalysed by phosphoserine aminotransferase: serC (FJD32_012420).
3. O-Phospho-L-serine => L-Serine. O-Phospho-L-serine + H2O <=> L-Serine + Orthophosphate (R00582, EC 3.1.3.3). Catalysed by phosphoserine phosphatase: serB (FJD32_017030).

## Further reactions
* Acetyl phosphate <=> Acetyl-CoA. Acetyl-CoA + Orthophosphate <=> CoA + Acetyl phosphate (R00230, EC 2.3.1.8). Catalysed by phosphate acetyltransferase: FJD32_008630.
* Acetate <=> Acetyl-CoA. ATP + Acetate + CoA <=> AMP + Diphosphate + Acetyl-CoA (R00235, EC 6.2.1.1). Catalysed by acetyl-CoA synthetase: acs (FJD32_009875).

## Other genes on the map
* torC (FJD32_016970): trimethylamine-N-oxide reductase (cytochrome c), cytochrome c-type subunit TorC [K03532]
